Reactions with no subsystem in Dehalobacter restrictus DSM 9455 (part 1 of 2)
Subsystem of KBase model GCF_000512895.1, a genome-scale metabolic model of Dehalobacter restrictus DSM 9455. It holds 221 reactions and 142 genes.

1. FACOAL160(ISO), EC 6.2.1.3
   ATP + CoA + fa6 → PPi + AMP + fa6coa  (cytosol)
   Genes: DEHRE_RS12980 and DEHRE_RS07265 and DEHRE_RS09590

2. isohexadecanoyl-1-acylglycerol-3-phosphate O-acyltransferase, EC 2.3.1.51
   fa6coa + 1-isohexadecanoyl-sn-glycerol 3-phosphate → CoA + H+ + 1,2-diisohexadecanoyl-sn-glycerol 3-phosphate  (cytosol)
   Genes: DEHRE_RS08995

3. isohexadecanoyl-phosphatidate cytidylyltransferase, EC 2.7.7.41
   CTP + 1,2-diisohexadecanoyl-sn-glycerol 3-phosphate ⇌ PPi + H+ + CDP-1,2-diisohexadecanoylglycerol  (cytosol)
   Genes: DEHRE_RS05265

4. isohexadecanoyl-CDPdiacylglycerol:sn-glycerol-3-phosphate 3-phosphatidyltransferase, EC 2.7.8.5
   Glycerol-3-phosphate + CDP-1,2-diisohexadecanoylglycerol ⇌ CMP + Diisohexadecanoylphosphatidylglycerophosphate  (cytosol)
   Genes: DEHRE_RS05685

5. isohexadecanoyl-Diacylglycerol kinase, EC 2.7.1.107
   ATP + 1,2-Diisohexadecanoyl-sn-glycerol ⇌ ADP + 1,2-diisohexadecanoyl-sn-glycerol 3-phosphate  (cytosol)
   Genes: DEHRE_RS02970

6. isohexadecanoyl-glycerol-3-phosphate O-acyltransferase, EC 2.3.1.15
   Glycerol-3-phosphate + fa6coa → CoA + 1-isohexadecanoyl-sn-glycerol 3-phosphate  (cytosol)
   Genes: DEHRE_RS08970 and DEHRE_RS04965

7. 14-methyl-pentadecanoyl-ACP:[acyl-carrier-protein] transferase, EC 2.3.1.0
   CoA + 2 H+ + 14-methyl-pentadecanoyl-ACP ⇌ fa6coa + ACP  (cytosol)
   Genes: DEHRE_RS12730

8. [Acyl-carrier-protein] acetyltransferase
   CoA + Myristoyl-ACP ⇌ Myristoyl-CoA + ACP  (cytosol)
   Genes: DEHRE_RS12730

9. myristoyl-glycerol-3-phosphate O-acyltransferase, EC 2.3.1.15
   Glycerol-3-phosphate + Myristoyl-CoA → CoA + 1-tetradecanoyl-sn-glycerol 3-phosphate  (cytosol)
   Genes: DEHRE_RS08970 and DEHRE_RS04965

10. myristoyl-1-acylglycerol-3-phosphate O-acyltransferase, EC 2.3.1.51
   H+ + Myristoyl-CoA + 1-tetradecanoyl-sn-glycerol 3-phosphate → CoA + 1,2-ditetradecanoyl-sn-glycerol 3-phosphate  (cytosol)
   Genes: DEHRE_RS08995

11. stearyl-ACP:[acyl-carrier-protein] transferase, EC 2.3.1.3
   CoA + H+ + Octodecanoyl-ACP ⇌ strcoa + ACP  (cytosol)
   Genes: DEHRE_RS12730

12. stearoyl-1-acylglycerol-3-phosphate O-acyltransferase, EC 2.3.1.51
   H+ + strcoa + 1-octadecanoyl-sn-glycerol 3-phosphate → CoA + 1,2-dioctadecanoyl-sn-glycerol 3-phosphate  (cytosol)
   Genes: DEHRE_RS08995

13. 13-methyl-tetra-decanoyl-ACP:[acyl-carrier-protein] transferase, EC 2.3.1.0
   CoA + 2 H+ + 13-methyl-tetra-decanoyl-ACP ⇌ fa3coa + ACP  (cytosol)
   Genes: DEHRE_RS12730

14. isopentadecanoyl-glycerol-3-phosphate O-acyltransferase, EC 2.3.1.15
   Glycerol-3-phosphate + fa3coa → CoA + 1-isopentadecanoyl-sn-glycerol 3-phosphate  (cytosol)
   Genes: DEHRE_RS08970 and DEHRE_RS04965

15. isopentadecanoyl-1-acylglycerol-3-phosphate O-acyltransferase, EC 2.3.1.51
   fa3coa + 1-isopentadecanoyl-sn-glycerol 3-phosphate → CoA + H+ + 1,2-diisopentadecanoyl-sn-glycerol 3-phosphate  (cytosol)
   Genes: DEHRE_RS08995

16. isopentadecanoyl-Diacylglycerol kinase, EC 2.7.1.107
   ATP + 1,2-Diisopentadecanoyl-sn-glycerol ⇌ ADP + 1,2-diisopentadecanoyl-sn-glycerol 3-phosphate  (cytosol)
   Genes: DEHRE_RS02970

17. isopentadecanoyl-phosphatidate cytidylyltransferase, EC 2.7.7.41
   CTP + 1,2-diisopentadecanoyl-sn-glycerol 3-phosphate ⇌ PPi + H+ + CDP-1,2-diisopentadecanoylglycerol  (cytosol)
   Genes: DEHRE_RS05265

18. isopentadecanoyl-CDPdiacylglycerol:sn-glycerol-3-phosphate 3-phosphatidyltransferase, EC 2.7.8.5
   Glycerol-3-phosphate + CDP-1,2-diisopentadecanoylglycerol ⇌ CMP + Diisopentadecanoylphosphatidylglycerophosphate  (cytosol)
   Genes: DEHRE_RS05685

19. 2-methylbutanoyl-CoA:[acyl-carrier-protein] transferase, EC 2.3.1.0
   2-Methylbutyryl-CoA + ACP ⇌ CoA + H+ + 2-methylbutyryl-ACP  (cytosol)
   Genes: DEHRE_RS12730

20. 4-methyl-3-oxo-hexanoyl-ACP:malonyl-[acyl-carrier-protein] C-acyltransferase (decarboxylating), EC 2.3.1.0
   Malonyl-acyl-carrierprotein- + 2-methylbutyryl-ACP → CO2 + ACP + 4-methyl-3-oxo-hexanoyl-ACP  (cytosol)
   Genes: DEHRE_RS12745 and DEHRE_RS12720

21. 2-methylpropionyl-CoA:[acyl-carrier-protein] transferase, EC 2.3.1.0
   Isobutyryl-CoA + ACP ⇌ CoA + H+ + isobutyryl-ACP  (cytosol)
   Genes: DEHRE_RS12730

22. 2-methylpropionyl-ACP:malonyl-[acyl-carrier-protein] C-acyltransferase (decarboxylating), EC 2.3.1.0
   Malonyl-acyl-carrierprotein- + isobutyryl-ACP → CO2 + ACP + 4-methyl-3-oxo-pentanoyl-ACP  (cytosol)
   Genes: DEHRE_RS12745 and DEHRE_RS12720

23. 14-methyl-hexa-decanoyl-ACP:[acyl-carrier-protein] transferase, EC 2.3.1.0
   CoA + 2 H+ + 14-methyl-hexa-decanoyl-ACP ⇌ fa12coa + ACP  (cytosol)
   Genes: DEHRE_RS12730

24. anteisoheptadecanoyl-1-acylglycerol-3-phosphate O-acyltransferase, EC 2.3.1.51
   fa12coa + 1-anteisoheptadecanoyl-sn-glycerol 3-phosphate → CoA + H+ + 1,2-dianteisoheptadecanoyl-sn-glycerol 3-phosphate  (cytosol)
   Genes: DEHRE_RS08995

25. anteisoheptadecanoyl-Diacylglycerol kinase, EC 2.7.1.107
   ATP + 1,2-Dianteisoheptadecanoyl-sn-glycerol ⇌ ADP + 1,2-dianteisoheptadecanoyl-sn-glycerol 3-phosphate  (cytosol)
   Genes: DEHRE_RS02970

26. anteisoheptadecanoyl-phosphatidate cytidylyltransferase, EC 2.7.7.41
   CTP + 1,2-dianteisoheptadecanoyl-sn-glycerol 3-phosphate ⇌ PPi + H+ + CDP-1,2-dianteisoheptadecanoylglycerol  (cytosol)
   Genes: DEHRE_RS05265

27. anteisoheptadecanoyl-CDPdiacylglycerol:sn-glycerol-3-phosphate 3-phosphatidyltransferase, EC 2.7.8.5
   Glycerol-3-phosphate + CDP-1,2-dianteisoheptadecanoylglycerol ⇌ CMP + Dianteisoheptadecanoylphosphatidylglycerophosphate  (cytosol)
   Genes: DEHRE_RS05685

28. anteisoheptadecanoyl-Phosphatidylglycerophosphate phosphohydrolase, EC 3.1.3.27
   H2O + Dianteisoheptadecanoylphosphatidylglycerophosphate → Phosphate + H+ + Dianteisoheptadecanoylphosphatidylglycerol  (cytosol)

29. anteisoheptadecanoyl-cardiolipin synthase
   2 Dianteisoheptadecanoylphosphatidylglycerol ⇌ Glycerol + Anteisoheptadecanoylcardiolipin (B. subtilis)  (cytosol)
   Genes: DEHRE_RS08110 and DEHRE_RS09065

30. stearoyl-cardiolipin synthase
   2 Phosphatidylglycerol dioctadecanoyl ⇌ Glycerol + Stearoylcardiolipin (B. subtilis)  (cytosol)
   Genes: DEHRE_RS09065 and DEHRE_RS08110

31. isoheptadecanoyl-cardiolipin synthase
   2 Diisoheptadecanoylphosphatidylglycerol ⇌ Glycerol + Isoheptadecanoylcardiolipin (B. subtilis)  (cytosol)
   Genes: DEHRE_RS09065 and DEHRE_RS08110

32. myristoyl-cardiolipin synthase
   2 Phosphatidylglycerol ditetradecanoyl ⇌ Glycerol + Myristoylcardiolipin (B. subtilis)  (cytosol)
   Genes: DEHRE_RS09065 and DEHRE_RS08110

33. isohexadecanoyl-cardiolipin synthase
   2 Diisohexadecanoylphosphatidylglycerol ⇌ Glycerol + Isohexadecanoylcardiolipin (B. subtilis)  (cytosol)
   Genes: DEHRE_RS09065 and DEHRE_RS08110

34. isopentadecanoyl-cardiolipin synthase
   2 Diisopentadecanoylphosphatidylglycerol ⇌ Glycerol + Isopentadecanoylcardiolipin (B. subtilis)  (cytosol)
   Genes: DEHRE_RS09065 and DEHRE_RS08110

35. palmitoyl-cardiolipin synthase
   2 Phosphatidylglycerol dihexadecanoyl ⇌ Glycerol + Palmitoylcardiolipin (B. subtilis)  (cytosol)
   Genes: DEHRE_RS08110 and DEHRE_RS09065

36. isotetradecanoyl-cardiolipin synthase
   2 Diisotetradecanoylphosphatidylglycerol ⇌ Glycerol + Isotetradecanoylcardiolipin (B. subtilis)  (cytosol)
   Genes: DEHRE_RS08110 and DEHRE_RS09065

37. anteisopentadecanoyl-cardiolipin synthase
   2 Dianteisopentadecanoylphosphatidylglycerol ⇌ Glycerol + Anteisopentadecanoylcardiolipin (B. subtilis)  (cytosol)
   Genes: DEHRE_RS08110 and DEHRE_RS09065

38. GramPositiveBiomass auto biomass
   41.2914 ATP + 0.00793966 NAD + 0.00793966 NADP + 0.00793966 CoA + 0.00793966 FAD + 0.00793966 Pyridoxal phosphate + 0.00793966 S-Adenosyl-L-methionine + 0.261005 L-Glutamate + 0.00793966 Heme + 0.00793966 Mn2+ + 0.409331 Glycine + 0.00793966 Zn2+ + 0.267561 L-Alanine + 0.0424026 GTP + 0.323695 L-Lysine + 0.148326 L-Aspartate + 0.00793966 GSH + 0.00793966 Sulfate + 0.193398 L-Arginine + 0.0261242 CTP + 0.261005 L-Glutamine + 0.216753 L-Serine + 0.00793966 TPP + 0.00793966 Cu2+ + 0.113498 L-Methionine + 0.0282247 UTP + 0.00793966 Ca2+ + 0.0544956 L-Tryptophan + 0.176189 L-Phenylalanine + 41.257 H+ + 0.11104 L-Tyrosine + 0.056954 L-Cysteine + 0.00793966 Tetrahydrofolate + 0.00793966 Cl- + 0.34746 L-Leucine + 0.0148887 dATP + 0.00793966 Putrescine + 0.0819482 L-Histidine + 0.161028 L-Proline + 0.148326 L-Asparagine + 0.00793966 Co2+ + 0.307716 L-Valine + 0.186842 L-Threonine + 0.00793966 Calomide + 0.00793966 10-Formyltetrahydrofolate + 0.00793966 K+ + 0.00793966 Riboflavin + 0.0119862 dGTP + 0.00793966 Mg + 0.00793966 Spermidine + 0.270429 L-Isoleucine + 0.00793966 5-Methyltetrahydrofolate + 0.0119862 dCTP + 0.0148887 TTP + 0.00793966 Siroheme + 0.00180606 Bactoprenyl diphosphate + 0.00793966 Fe2+ + 0.00793966 fe3 + 0.00180606 tcam + 0.00793966 ACP + 0.00793966 2-Demethylmenaquinone 8 + 0.00793966 Menaquinone 8 + 0.00858713 phosphatidylethanolamine dioctadecanoyl + 0.00858713 Phosphatidylglycerol dioctadecanoyl + 0.00793966 Ubiquinone-8 + 0.00180606 Peptidoglycan polymer (n subunits) + 0.00180606 glycerol teichoic acid (n=45), linked, unsubstituted + 0.00180606 glycerol teichoic acid (n=45), linked, D-ala substituted + 0.00180606 glycerol teichoic acid (n=45), linked, glucose substituted + 0.00858713 Diisoheptadecanoylphosphatidylethanolamine + 0.00858713 Dianteisoheptadecanoylphosphatidylethanolamine + 0.00858713 Diisoheptadecanoylphosphatidylglycerol + 0.00858713 Dianteisoheptadecanoylphosphatidylglycerol + 0.00180606 Stearoyllipoteichoic acid (n=24), linked, unsubstituted + 0.00180606 Isoheptadecanoyllipoteichoic acid (n=24), linked, unsubstituted + 0.00180606 Anteisoheptadecanoyllipoteichoic acid (n=24), linked, unsubstituted + 0.00180606 Stearoyllipoteichoic acid (n=24), linked, glucose substituted + 0.00180606 Isoheptadecanoyllipoteichoic acid (n=24), linked, glucose substituted + 0.00180606 Anteisoheptadecanoyllipoteichoic acid (n=24), linked, glucose substituted + 0.00180606 Stearoyllipoteichoic acid (n=24), linked, N-acetyl-D-glucosamine + 0.00180606 Isoheptadecanoyllipoteichoic acid (n=24), linked, N-acetyl-D-glucosamine + 0.00180606 Anteisoheptadecanoyllipoteichoic acid (n=24), linked, N-acetyl-D-glucosamine + 0.00180606 Stearoyllipoteichoic acid (n=24), linked, D-alanine substituted + 0.00180606 Isoheptadecanoyllipoteichoic acid (n=24), linked, D-alanine substituted + 0.00180606 Anteisoheptadecanoyllipoteichoic acid (n=24), linked, D-alanine substituted + 0.00858713 Stearoylcardiolipin (B. subtilis) + 0.00858713 Isoheptadecanoylcardiolipin (B. subtilis) + 0.00858713 Anteisoheptadecanoylcardiolipin (B. subtilis) + Protein biosynthesis + DNA replication + RNA transcription → 45.354 H2O + 41.257 ADP + 41.2491 Phosphate + 0.184896 PPi + 0.00793966 Dimethylbenzimidazole + 0.00793966 Cobinamide + Biomass + 0.00793966 apo-ACP + 0.00722423 Peptidoglycan polymer (n-1 subunits)  (cytosol)

39. Teichoic acid (unsubstituted) export, EC 3.6.3.40
   Prenol-45n teichoic acid + Peptidoglycan polymer (n-1 subunits) → H+ + Undecaprenylphosphate + glycerol teichoic acid (n=45), linked, unsubstituted  (cytosol)

40. Peptidoglycan subunit synthesis
   Undecaprenyl-diphospho-N-acetylmuramoyl--N-acetylglucosamine-L-ala-D-glu-meso-2-6-diaminopimeloyl-D-ala-D-ala + Peptidoglycan polymer (n-1 subunits) → Bactoprenyl diphosphate + Peptidoglycan polymer (n subunits)  (cytosol)

41. Teichoic acid (D-alanine substituted) export, EC 3.6.3.40
   Prenol-45n teichoic acid-alanine substituted + Peptidoglycan polymer (n-1 subunits) → H+ + Undecaprenylphosphate + glycerol teichoic acid (n=45), linked, D-ala substituted  (cytosol)

42. Teichoic acid (glucose substituted) export, EC 3.6.3.40
   Prenol-45n teichoic acid-glucose substituted + Peptidoglycan polymer (n-1 subunits) → H+ + Undecaprenylphosphate + glycerol teichoic acid (n=45), linked, glucose substituted  (cytosol)

43. anteisoheptadecanoyl-CDPdiacylglycerol-serine O-phosphatidyltransferase, EC 2.7.8.8
   L-Serine + CDP-1,2-dianteisoheptadecanoylglycerol → CMP + 2 H+ + Dianteisoheptadecanoylphosphatidylserine  (cytosol)

44. anteisoheptadecanoyl-phosphatidylserine decarboxylase, EC 4.1.1.65
   2 H+ + Dianteisoheptadecanoylphosphatidylserine → CO2 + Dianteisoheptadecanoylphosphatidylethanolamine  (cytosol)

45. anteisoheptadecanoyl-glycerol-3-phosphate O-acyltransferase, EC 2.3.1.15
   Glycerol-3-phosphate + fa12coa → CoA + 1-anteisoheptadecanoyl-sn-glycerol 3-phosphate  (cytosol)
   Genes: DEHRE_RS08970 and DEHRE_RS04965

46. 12-methyl-tetra-decanoyl-ACP:[acyl-carrier-protein] transferase, EC 2.3.1.0
   CoA + 2 H+ + 12-methyl-tetra-decanoyl-ACP ⇌ fa4coa + ACP  (cytosol)
   Genes: DEHRE_RS12730

47. anteisopentadecanoyl-glycerol-3-phosphate O-acyltransferase, EC 2.3.1.15
   Glycerol-3-phosphate + fa4coa → CoA + 1-anteisopentadecanoyl-sn-glycerol 3-phosphate  (cytosol)
   Genes: DEHRE_RS08970 and DEHRE_RS04965

48. anteisopentadecanoyl-1-acylglycerol-3-phosphate O-acyltransferase, EC 2.3.1.51
   fa4coa + 1-anteisopentadecanoyl-sn-glycerol 3-phosphate → CoA + H+ + 1,2-dianteisopentadecanoyl-sn-glycerol 3-phosphate  (cytosol)
   Genes: DEHRE_RS08995

49. anteisopentadecanoyl-phosphatidate cytidylyltransferase, EC 2.7.7.41
   CTP + 1,2-dianteisopentadecanoyl-sn-glycerol 3-phosphate ⇌ PPi + H+ + CDP-1,2-dianteisopentadecanoylglycerol  (cytosol)
   Genes: DEHRE_RS05265

50. anteisopentadecanoyl-CDPdiacylglycerol:sn-glycerol-3-phosphate 3-phosphatidyltransferase, EC 2.7.8.5
   Glycerol-3-phosphate + CDP-1,2-dianteisopentadecanoylglycerol ⇌ CMP + Dianteisopentadecanoylphosphatidylglycerophosphate  (cytosol)
   Genes: DEHRE_RS05685

51. anteisopentadecanoyl-Diacylglycerol kinase, EC 2.7.1.107
   ATP + 1,2-Dianteisopentadecanoyl-sn-glycerol ⇌ ADP + 1,2-dianteisopentadecanoyl-sn-glycerol 3-phosphate  (cytosol)
   Genes: DEHRE_RS02970

52. 12-methyl-tridecanoyl-ACP:[acyl-carrier-protein] transferase, EC 2.3.1.0
   CoA + 2 H+ + 12-methyl-tridecanoyl-ACP ⇌ fa1coa + ACP  (cytosol)
   Genes: DEHRE_RS12730

53. isotetradecanoyl-1-acylglycerol-3-phosphate O-acyltransferase, EC 2.3.1.51
   fa1coa + 1-isotetradecanoyl-sn-glycerol 3-phosphate → CoA + H+ + 1,2-diisotetradecanoyl-sn-glycerol 3-phosphate  (cytosol)
   Genes: DEHRE_RS08995

54. isotetradecanoyl-phosphatidate cytidylyltransferase, EC 2.7.7.41
   CTP + 1,2-diisotetradecanoyl-sn-glycerol 3-phosphate ⇌ PPi + H+ + CDP-1,2-diisotetradecanoylglycerol  (cytosol)
   Genes: DEHRE_RS05265

55. isotetradecanoyl-CDPdiacylglycerol:sn-glycerol-3-phosphate 3-phosphatidyltransferase, EC 2.7.8.5
   Glycerol-3-phosphate + CDP-1,2-diisotetradecanoylglycerol ⇌ CMP + Diisotetradecanoylphosphatidylglycerophosphate  (cytosol)
   Genes: DEHRE_RS05685

56. isotetradecanoyl-Diacylglycerol kinase, EC 2.7.1.107
   ATP + 1,2-Diisotetradecanoyl-sn-glycerol ⇌ ADP + 1,2-diisotetradecanoyl-sn-glycerol 3-phosphate  (cytosol)
   Genes: DEHRE_RS02970

57. isotetradecanoyl-glycerol-3-phosphate O-acyltransferase, EC 2.3.1.15
   Glycerol-3-phosphate + fa1coa → CoA + 1-isotetradecanoyl-sn-glycerol 3-phosphate  (cytosol)
   Genes: DEHRE_RS08970 and DEHRE_RS04965

58. 15-methyl-hexa-decanoyl-ACP:[acyl-carrier-protein] transferase, EC 2.3.1.0
   CoA + 2 H+ + 15-methyl-hexa-decanoyl-ACP ⇌ fa11coa + ACP  (cytosol)
   Genes: DEHRE_RS12730

59. isoheptadecanoyl-glycerol-3-phosphate O-acyltransferase, EC 2.3.1.15
   Glycerol-3-phosphate + fa11coa → CoA + 1-isoheptadecanoyl-sn-glycerol 3-phosphate  (cytosol)
   Genes: DEHRE_RS08970 and DEHRE_RS04965

60. isoheptadecanoyl-1-acylglycerol-3-phosphate O-acyltransferase, EC 2.3.1.51
   fa11coa + 1-isoheptadecanoyl-sn-glycerol 3-phosphate → CoA + H+ + 1,2-diisoheptadecanoyl-sn-glycerol 3-phosphate  (cytosol)
   Genes: DEHRE_RS08995

61. isoheptadecanoyl-Diacylglycerol kinase, EC 2.7.1.107
   ATP + 1,2-Diisoheptadecanoyl-sn-glycerol ⇌ ADP + 1,2-diisoheptadecanoyl-sn-glycerol 3-phosphate  (cytosol)
   Genes: DEHRE_RS02970

62. isoheptadecanoyl-phosphatidate cytidylyltransferase, EC 2.7.7.41
   CTP + 1,2-diisoheptadecanoyl-sn-glycerol 3-phosphate ⇌ PPi + H+ + CDP-1,2-diisoheptadecanoylglycerol  (cytosol)
   Genes: DEHRE_RS05265

63. isoheptadecanoyl-CDPdiacylglycerol:sn-glycerol-3-phosphate 3-phosphatidyltransferase, EC 2.7.8.5
   Glycerol-3-phosphate + CDP-1,2-diisoheptadecanoylglycerol ⇌ CMP + Diisoheptadecanoylphosphatidylglycerophosphate  (cytosol)
   Genes: DEHRE_RS05685

64. isoheptadecanoyl-Phosphatidylglycerophosphate phosphohydrolase, EC 3.1.3.27
   H2O + Diisoheptadecanoylphosphatidylglycerophosphate → Phosphate + H+ + Diisoheptadecanoylphosphatidylglycerol  (cytosol)

65. isoheptadecanoyl-CDPdiacylglycerol-serine O-phosphatidyltransferase, EC 2.7.8.8
   L-Serine + CDP-1,2-diisoheptadecanoylglycerol → CMP + 2 H+ + Diisoheptadecanoylphosphatidylserine  (cytosol)

66. isoheptadecanoyl-phosphatidylserine decarboxylase, EC 4.1.1.65
   2 H+ + Diisoheptadecanoylphosphatidylserine → CO2 + Diisoheptadecanoylphosphatidylethanolamine  (cytosol)

67. 3-methylbutanoyl-CoA:[acyl-carrier-protein] transferase, EC 2.3.1.0
   Isovaleryl-CoA + ACP ⇌ CoA + H+ + isovaleryl-ACP  (cytosol)
   Genes: DEHRE_RS12730

68. 3-methylbutanoyl-ACP:malonyl-[acyl-carrier-protein] C-acyltransferase (decarboxylating), EC 2.3.1.0
   Malonyl-acyl-carrierprotein- + isovaleryl-ACP → CO2 + ACP + 5-methyl-3-oxo-hexanoyl-ACP  (cytosol)
   Genes: DEHRE_RS12745 and DEHRE_RS12720

69. 5-methyl-3-oxo-hexanoyl-ACP:NADP+ oxidoreductase, EC 1.1.1.0
   NADPH + H+ + 5-methyl-3-oxo-hexanoyl-ACP ⇌ NADP + 5-methyl-3-hydroxy-hexanoyl-ACP  (cytosol)
   Genes: DEHRE_RS07725 and DEHRE_RS12725

70. 5-methyl-3-hydroxy-hexanoyl-ACP hydro-lyase, EC 4.2.1.0
   5-methyl-3-hydroxy-hexanoyl-ACP → H2O + 5-methyl-trans-hex-2-enoyl-ACP  (cytosol)

71. 5-methyl-trans-hex-2-enoyl-ACP:NAD+ oxidoreductase (A-specific), EC 1.3.1.0
   NADH + H+ + 5-methyl-trans-hex-2-enoyl-ACP → NAD + 5-methyl-hexanoyl-ACP  (cytosol)

72. 5-methyl-hexanoyl-ACP:malonyl-[acyl-carrier-protein] C-acyltransferase (decarboxylating), EC 2.3.1.0
   Malonyl-acyl-carrierprotein- + 5-methyl-hexanoyl-ACP → CO2 + ACP + 7-methyl-3-oxo-octanoyl-ACP  (cytosol)
   Genes: DEHRE_RS12745 and DEHRE_RS12720

73. 7-methyl-3-oxo-octanoyl-ACP:NADP+ oxidoreductase, EC 1.1.1.0
   NADPH + H+ + 7-methyl-3-oxo-octanoyl-ACP ⇌ NADP + 7-methyl-3-hydroxy-octanoyl-ACP  (cytosol)
   Genes: DEHRE_RS07725 and DEHRE_RS12725

74. 7-methyl-3-hydroxy-octanoyl-ACP hydro-lyase, EC 4.2.1.0
   7-methyl-3-hydroxy-octanoyl-ACP → H2O + 7-methyl-trans-oct-2-enoyl-ACP  (cytosol)

75. 7-methyl-trans-oct-2-enoyl-ACP:NAD+ oxidoreductase (A-specific), EC 1.3.1.0
   NADH + H+ + 7-methyl-trans-oct-2-enoyl-ACP → NAD + 7-methyl-octanoyl-ACP  (cytosol)

76. 7-methyl-octanoyl-ACP:malonyl-[acyl-carrier-protein] C-acyltransferase (decarboxylating), EC 2.3.1.0
   Malonyl-acyl-carrierprotein- + 7-methyl-octanoyl-ACP → CO2 + ACP + 9-methyl-3-oxo-decanoyl-ACP  (cytosol)
   Genes: DEHRE_RS12745 and DEHRE_RS12720

77. 9-methyl-3-oxo-decanoyl-ACP:NADP+ oxidoreductase, EC 1.1.1.0
   NADPH + H+ + 9-methyl-3-oxo-decanoyl-ACP ⇌ NADP + 9-methyl-3-hydroxy-decanoyl-ACP  (cytosol)
   Genes: DEHRE_RS07725 and DEHRE_RS12725

78. 9-methyl-3-hydroxy-decanoyl-ACP hydro-lyase, EC 4.2.1.0
   9-methyl-3-hydroxy-decanoyl-ACP → H2O + 9-methyl-trans-dec-2-enoyl-ACP  (cytosol)

79. 9-methyl-trans-dec-2-enoyl-ACP:NAD+ oxidoreductase (A-specific), EC 1.3.1.0
   NADH + H+ + 9-methyl-trans-dec-2-enoyl-ACP → NAD + 9-methyl-decanoyl-ACP  (cytosol)

80. 9-methyl-decanoyl-ACP:malonyl-[acyl-carrier-protein] C-acyltransferase (decarboxylating), EC 2.3.1.0
   Malonyl-acyl-carrierprotein- + 9-methyl-decanoyl-ACP → CO2 + ACP + 11-methyl-3-oxo-dodecanoyl-ACP  (cytosol)
   Genes: DEHRE_RS12745 and DEHRE_RS12720

81. 11-methyl-3-oxo-dodecanoyl-ACP:NADP+ oxidoreductase, EC 1.1.1.0
   NADPH + H+ + 11-methyl-3-oxo-dodecanoyl-ACP ⇌ NADP + 11-methyl-3-hydroxy-dodecanoyl-ACP  (cytosol)
   Genes: DEHRE_RS07725 and DEHRE_RS12725

82. 11-methyl-3-hydroxy-dodecanoyl-ACP hydro-lyase, EC 4.2.1.0
   11-methyl-3-hydroxy-dodecanoyl-ACP → H2O + 11-methyl-trans-dodec-2-enoyl-ACP  (cytosol)

83. 11-methyl-trans-dodec-2-enoyl-ACP:NAD+ oxidoreductase (A-specific), EC 1.3.1.0
   NADH + H+ + 11-methyl-trans-dodec-2-enoyl-ACP → NAD + 11-methyl-dodecanoyl-ACP  (cytosol)

84. 11-methyl-dodecanoyl-ACP:malonyl-[acyl-carrier-protein] C-acyltransferase (decarboxylating), EC 2.3.1.0
   Malonyl-acyl-carrierprotein- + 11-methyl-dodecanoyl-ACP → CO2 + ACP + 13-methyl-3-oxo-tetra-decanoyl-ACP  (cytosol)
   Genes: DEHRE_RS12745 and DEHRE_RS12720

85. 13-methyl-3-oxo-tetra-decanoyl-ACP:NADP+ oxidoreductase, EC 1.1.1.0
   NADPH + H+ + 13-methyl-3-oxo-tetra-decanoyl-ACP ⇌ NADP + 13-methyl-3-hydroxy-tetra-decanoyl-ACP  (cytosol)
   Genes: DEHRE_RS07725 and DEHRE_RS12725

86. 13-methyl-3-hydroxy-tetra-decanoyl-ACP hydro-lyase, EC 4.2.1.0
   13-methyl-3-hydroxy-tetra-decanoyl-ACP → H2O + 13-methyl-trans-tetra-dec-2-enoyl-ACP  (cytosol)

87. 13-methyl-trans-tetra-dec-2-enoyl-ACP:NAD+ oxidoreductase (A-specific), EC 1.3.1.0
   NADH + H+ + 13-methyl-trans-tetra-dec-2-enoyl-ACP → NAD + 13-methyl-tetra-decanoyl-ACP  (cytosol)

88. 13-methyl-tetra-decanoyl-ACP:malonyl-[acyl-carrier-protein] C-acyltransferase (decarboxylating), EC 2.3.1.0
   Malonyl-acyl-carrierprotein- + 13-methyl-tetra-decanoyl-ACP → CO2 + ACP + 15-methyl-3-oxo-hexa-decanoyl-ACP  (cytosol)
   Genes: DEHRE_RS12745 and DEHRE_RS12720

89. 15-methyl-3-oxo-hexa-decanoyl-ACP:NADP+ oxidoreductase, EC 1.1.1.0
   NADPH + H+ + 15-methyl-3-oxo-hexa-decanoyl-ACP ⇌ NADP + 15-methyl-3-hydroxy-hexa-decanoyl-ACP  (cytosol)
   Genes: DEHRE_RS07725 and DEHRE_RS12725

90. 15-methyl-3-hydroxy-hexa-decanoyl-ACP hydro-lyase, EC 4.2.1.0
   15-methyl-3-hydroxy-hexa-decanoyl-ACP → H2O + 15-methyl-trans-hexa-dec-2-enoyl-ACP  (cytosol)

91. 15-methyl-trans-hexa-dec-2-enoyl-ACP:NAD+ oxidoreductase (A-specific), EC 1.3.1.0
   NADH + H+ + 15-methyl-trans-hexa-dec-2-enoyl-ACP → NAD + 15-methyl-hexa-decanoyl-ACP  (cytosol)

92. 4-methyl-3-oxo-pentanoyl-ACP:NADP+ oxidoreductase, EC 1.1.1.0
   NADPH + H+ + 4-methyl-3-oxo-pentanoyl-ACP ⇌ NADP + 4-methyl-3-hydroxy-pentanoyl-ACP  (cytosol)
   Genes: DEHRE_RS07725 and DEHRE_RS12725

93. 4-methyl-3-oxo-hexanoyl-ACP:NADP+ oxidoreductase, EC 1.1.1.0
   NADPH + H+ + 4-methyl-3-oxo-hexanoyl-ACP ⇌ NADP + 4-methyl-3-hydroxy-hexanoyl-ACP  (cytosol)
   Genes: DEHRE_RS07725 and DEHRE_RS12725

94. 4-methyl-3-hydroxy-hexanoyl-ACP hydro-lyase, EC 4.2.1.0
   4-methyl-3-hydroxy-hexanoyl-ACP → H2O + 4-methyl-trans-hex-2-enoyl-ACP  (cytosol)

95. 4-methyl-trans-hex-2-enoyl-ACP:NAD+ oxidoreductase (A-specific), EC 1.3.1.0
   NADH + H+ + 4-methyl-trans-hex-2-enoyl-ACP → NAD + 4-methyl-hexanoyl-ACP  (cytosol)

96. 4-methyl-hexanoyl-ACP:malonyl-[acyl-carrier-protein] C-acyltransferase (decarboxylating), EC 2.3.1.0
   Malonyl-acyl-carrierprotein- + 4-methyl-hexanoyl-ACP → CO2 + ACP + 6-methyl-3-oxo-octanoyl-ACP  (cytosol)
   Genes: DEHRE_RS12745 and DEHRE_RS12720

97. 6-methyl-3-oxo-octanoyl-ACP:NADP+ oxidoreductase, EC 1.1.1.0
   NADPH + H+ + 6-methyl-3-oxo-octanoyl-ACP ⇌ NADP + 6-methyl-3-hydroxy-octanoyl-ACP  (cytosol)
   Genes: DEHRE_RS07725 and DEHRE_RS12725

98. 6-methyl-3-hydroxy-octanoyl-ACP hydro-lyase, EC 4.2.1.0
   6-methyl-3-hydroxy-octanoyl-ACP → H2O + 6-methyl-trans-oct-2-enoyl-ACP  (cytosol)

99. 6-methyl-trans-oct-2-enoyl-ACP:NAD+ oxidoreductase (A-specific), EC 1.3.1.0
   NADH + H+ + 6-methyl-trans-oct-2-enoyl-ACP → NAD + 6-methyl-octanoyl-ACP  (cytosol)

100. 6-methyl-octanoyl-ACP:malonyl-[acyl-carrier-protein] C-acyltransferase (decarboxylating), EC 2.3.1.0
   Malonyl-acyl-carrierprotein- + 6-methyl-octanoyl-ACP → CO2 + ACP + 8-methyl-3-oxo-decanoyl-ACP  (cytosol)
   Genes: DEHRE_RS12745 and DEHRE_RS12720

101. 8-methyl-3-oxo-decanoyl-ACP:NADP+ oxidoreductase, EC 1.1.1.0
   NADPH + H+ + 8-methyl-3-oxo-decanoyl-ACP ⇌ NADP + 8-methyl-3-hydroxy-decanoyl-ACP  (cytosol)
   Genes: DEHRE_RS07725 and DEHRE_RS12725

102. 8-methyl-3-hydroxy-decanoyl-ACP hydro-lyase, EC 4.2.1.0
   8-methyl-3-hydroxy-decanoyl-ACP → H2O + 8-methyl-trans-dec-2-enoyl-ACP  (cytosol)

103. 8-methyl-trans-dec-2-enoyl-ACP:NAD+ oxidoreductase (A-specific), EC 1.3.1.0
   NADH + H+ + 8-methyl-trans-dec-2-enoyl-ACP → NAD + 8-methyl-decanoyl-ACP  (cytosol)

104. 8-methyl-decanoyl-ACP:malonyl-[acyl-carrier-protein] C-acyltransferase (decarboxylating), EC 2.3.1.0
   Malonyl-acyl-carrierprotein- + 8-methyl-decanoyl-ACP → CO2 + ACP + 10-methyl-3-oxo-dodecanoyl-ACP  (cytosol)
   Genes: DEHRE_RS12745 and DEHRE_RS12720